One subsystem of SRR9222173.asm1 (Gibbons-Lab/2021_microbiome_course_data), a genome-scale metabolic model of an organism or community that the file does not name: 4 reactions and 4 genes.
The model file names no subsystems; reactions are grouped by the subsystem or pathway that their identifiers have in BiGG, VMH, KEGG or MetaCyc, so a group may be only a fragment of its pathway.

reaction | equation | compartment | EC | gene rule | PMID
Anthranilate synthase 2 | Chorismate + Ammonium => Anthranilate + H2O + H+ + Pyruvate | cytosol | 4.1.3.27 | k141_27_53 or k141_27_54 or (k141_27_53 and k141_27_54) | -
L-Arogenate hydro-lyase | L-Arogenate => CO2 + H2O + L-Phenylalanine | cytosol | 4.2.1.51, 4.2.1.91 | k141_24_49 | -
Quinate dehydrogenase  NADP | NADP+ + Quinate <=> 3-Dehydroquinate + H+ + NADPH | cytosol | - | k141_77_406 | -
ARNO | L-Arogenate + NAD+ => CO2 + H+ + NADH + L-Tyrosine | cytosol | - | - | -

Subsystem: Phenylalanine, tyrosine and tryptophan biosynthesis